A KEGG organism pathway
Organism: Coxiella burnetii CbuK_Q154 (Prokaryotes > Bacteria > other Gammaproteobacteria > Coxiella)
Projected from a reference pathway through KEGG orthologs, so not all of it need apply to this organism.

## Reactions
Succinate + Quinone => Fumarate + Hydroquinone. Quinone + Succinate <=> Hydroquinone + Fumarate (R02164, EC 1.3.5.1). Catalysed by succinate dehydrogenase flavoprotein subunit: sdhA (CbuK_1473); succinate dehydrogenase iron-sulfur subunit: sdhB (CbuK_1472); succinate dehydrogenase cytochrome b subunit: sdhC (CbuK_1475); succinate dehydrogenase membrane anchor subunit: sdhD (CbuK_1474).
Ubiquinone + NADH + H+ => Ubiquinol + NAD+. Ubiquinone + NADH + H+ + 4 H+ <=> Ubiquinol + NAD+ + 4 H+ (R11945, EC 7.1.1.2). Catalysed by NADH-quinone oxidoreductase subunit A: nuoA (CbuK_0585); NADH-quinone oxidoreductase subunit B: nuoB (CbuK_0586); NADH-quinone oxidoreductase subunit C: nuoC (CbuK_0587); NADH-quinone oxidoreductase subunit D: nuoD (CbuK_0588); NADH-quinone oxidoreductase subunit E: nuoE (CbuK_0589); NADH-quinone oxidoreductase subunit F: nuoF (CbuK_0590); NADH-quinone oxidoreductase subunit G: nuoG (CbuK_0592); NADH-quinone oxidoreductase subunit H: nuoH (CbuK_0593); NADH-quinone oxidoreductase subunit I: nuoI (CbuK_0594); NADH-quinone oxidoreductase subunit J: nuoJ (CbuK_0595); NADH-quinone oxidoreductase subunit K: nuoK (CbuK_0596); NADH-quinone oxidoreductase subunit L: nuoL (CbuK_0597); NADH-quinone oxidoreductase subunit M: nuoM (CbuK_0598); NADH-quinone oxidoreductase subunit N: nuoN (CbuK_0599).

## Other genes on the map
cyoE (CbuK_0846): protoheme IX farnesyltransferase [K02257; EC 2.5.1.141]
cyoD (CbuK_0800): cytochrome O ubiquinol oxidase protein [K02300]
cyoC (CbuK_0799): cytochrome O ubiquinol oxidase subunit III [K02299]
cyoB (CbuK_0798): cytochrome O ubiquinol oxidase subunit I [K02298; EC 7.1.1.3]
cyoA (CbuK_0797): cytochrome O ubiquinol oxidase subunit II [K02297; EC 7.1.1.3]
cydA1.2 (CbuK_0873): cytochrome d ubiquinol oxidase subunit I [K00425; EC 7.1.1.7]
cybB1.1 (CbuK_0409): cytochrome d ubiquinol oxidase subunit II [K00426; EC 7.1.1.7]
cybB1.2 (CbuK_0872): cytochrome d ubiquinol oxidase subunit II [K00426; EC 7.1.1.7]
CbuK_0871: YbgT protein [K00424; EC 7.1.1.7]
atpA (CbuK_0051): ATP synthase alpha chain [K02111; EC 7.1.2.2, 7.2.2.1]
atpD (CbuK_0053): ATP synthase beta chain [K02112; EC 7.1.2.2, 7.2.2.1]
atpG (CbuK_0052): ATP synthase gamma chain [K02115]
atpH (CbuK_0050): ATP synthase delta chain [K02113]
atpC (CbuK_0054): ATP synthase epsilon chain [K02114]
atpB (CbuK_0047): ATP synthase A chain [K02108]
atpF (CbuK_0049): ATP synthase B chain [K02109]
atpE (CbuK_0048): ATP synthase C chain [K02110]
ppa (CbuK_1627): inorganic pyrophosphatase [K01507; EC 3.6.1.1]

This pathway is Oxidative phosphorylation - Coxiella burnetii CbuK_Q154.
KEGG pathway cbc00190
Class: Metabolism > Energy metabolism

## Modules complete in this genome
Cytochrome bd ubiquinol oxidase (M00153)
NADH:quinone oxidoreductase, prokaryotes (M00144)
Succinate dehydrogenase, prokaryotes (M00149)
Cytochrome o ubiquinol oxidase (M00417)
F-type ATPase, prokaryotes and chloroplasts (M00157)
